Generic genome-scale metabolic model of Homo sapiens (WalhoutLab/eFPA): Pyruvate metabolism
Organism: Homo sapiens
34 reactions and 51 genes.

1. HMR_1568, EC 1.2.1.4, 1.2.1.5
   acetaldehyde + H2O + NAD+ -> acetate + 2 H+ + NADH  (cytosol)
   Genes: ALDH3B1 or ALDH3A1 or ALDH3B2 or ALDH1A3
   Evidence: PMID 11790142, 2060039, 2549038, 4387261, 8155713, 8328987

2. HMR_4087, EC 1.1.1.38, 1.1.1.39
   malate + NAD+ -> CO2 + NADH + pyruvate  (mitochondria)
   Genes: ME2 or ME3
   Evidence: PMID 15989682, 16171388, 4407365, 4778267, 7757881, 8106447

3. HMR_4143, EC 6.4.1.1
   ATP + HCO3- + pyruvate -> ADP + H+ + OAA + Pi  (mitochondria)
   Genes: PC
   Evidence: PMID 12437512, 7918683

4. HMR_4103, EC 4.1.1.32
   GTP + OAA -> CO2 + GDP + PEP  (mitochondria)
   Genes: PCK2
   Evidence: PMID 11851336, 14505680, 728402, 8325643, 8645161

5. HMR_4280, EC 1.1.1.27
   H+ + NADH + pyruvate <-> L-lactate + NAD+  (mitochondria)
   Genes: LDHB or LDHA or UEVLD or LDHC or LDHAL6A or LDHAL6B
   Evidence: PMID 12042361, 17045662, 7449128, 9927705, 18253497

6. HMR_4089, EC 1.1.1.38, 1.1.1.40
   malate + NADP+ -> CO2 + NADPH + pyruvate  (cytosol)
   Genes: RWDD2A or ME1
   Evidence: PMID 15989682, 16171388, 1935931, 4407365, 4778267, 7757881, 8106447

7. HMR_8512, EC 1.1.2.4
   D-lactate + NAD+ <-> H+ + NADH + pyruvate  (cytosol)
   Genes: LDHD

8. HMR_4091, EC 1.1.1.38, 1.1.1.40
   malate + NADP+ -> CO2 + NADPH + pyruvate  (mitochondria)
   Genes: ME2 or ME3
   Evidence: PMID 15989682, 16171388, 1935931, 4407365, 4778267, 7757881, 8106447

9. HMR_4093, EC 3.1.2.1
   acetyl-CoA + H2O -> acetate + CoA + H+  (cytosol)
   Genes: ACOT12
   Evidence: PMID 11322891, 12545200, 16951743, 34392, 6151837, 7696329

10. HMR_4095, EC 3.1.2.1
   acetyl-CoA + H2O -> acetate + CoA + H+  (mitochondria)
   Genes: ACOT12
   Evidence: PMID 11322891, 12545200, 16951743, 34392, 6151837, 7696329

11. HMR_4101, EC 4.1.1.32
   GTP + OAA -> CO2 + GDP + PEP  (cytosol)
   Genes: PCK1
   Evidence: PMID 11851336, 14505680, 728402, 8325643, 8645161

12. HMR_4193, EC 2.7.1.40
   CDP + H+ + PEP -> CTP + pyruvate  (cytosol)
   Genes: PKM or PKLR
   Evidence: PMID 1009117, 7154942

13. HMR_8498
   acetone + H+ + NADPH + O2 -> H2O + hydroxyacetone + NADP+  (cytosol)
   Genes: CYP2E1

14. HMR_8499
   H+ + hydroxyacetone + NADPH + O2 -> 2 H2O + methylglyoxal + NADP+  (cytosol)
   Genes: CYP2E1

15. HMR_3853, EC 4.4.1.5
   GSH + methylglyoxal -> (R)-S-lactoylglutathione  (cytosol)
   Genes: GLO1 or GLOD4

16. HMR_3857, EC 3.1.2.6
   (R)-S-lactoylglutathione + H2O -> D-lactate + GSH + H+  (cytosol)
   Genes: HAGH or HAGHL

17. (R)-Lactate:Ferricytochrome-C 2-Oxidoreductase, EC 1.1.2.4
   D-lactate [cytosol] + 2 ferricytochrome C [mitochondria] -> 2 ferrocytochrome C [mitochondria] + 2 H+ [cytosol] + pyruvate [cytosol]
   Genes: LDHD or CYB5D1

18. HMR_8502, EC 1.1.1.1
   (R)-S-lactoylglutathione + H+ + NADH <-> D-lactaldehyde + GSH + NAD+  (cytosol)
   Genes: ADHFE1 or ADH6 or ADH1A or ADH7 or ADH1B or ADH5 or ADH4 or ADH1C

19. HMR_8504, EC 1.2.1.3
   D-lactaldehyde + H2O + NAD+ -> D-lactate + 2 H+ + NADH  (cytosol)
   Genes: ALDH3A2 or ALDH2 or ALDH1B1 or ALDH9A1 or ALDH7A1

20. HMR_8509, EC 1.1.1.21, 1.1.1.2
   D-lactaldehyde + H+ + NADPH -> NADP+ + propane-1,2-diol  (cytosol)
   Genes: AKR7A2 or AKR1B1 or AKR1A1

21. HMR_8507
   NAD+ + propane-1,2-diol -> D-lactaldehyde + H+ + NADH  (cytosol)
   Genes: ADHFE1 or ADH6 or PTGR3 or ADH1A or ADH7 or ADH1B or ADH5 or ADH4 or ADH1C

22. HMR_8508
   NAD+ + propane-1,2-diol -> H+ + lactaldehyde + NADH  (cytosol)
   Genes: ADHFE1 or ADH6 or PTGR3 or ADH1A or ADH7 or ADH1B or ADH5 or ADH4 or ADH1C

23. Propane-1, 2-Diol:NAD+ 1-Oxidoreductase, EC 1.1.1.21
   H+ + lactaldehyde + NADPH -> NADP+ + propane-1,2-diol  (cytosol)
   Genes: AKR1B1 or AKR1B10

24. HMR_8503, EC 1.2.1.4, 1.2.1.5
   H2O + lactaldehyde + NAD+ -> 2 H+ + L-lactate + NADH  (cytosol)
   Genes: ALDH3B1 or ALDH3A2 or ALDH3A1 or ALDH3B2 or ALDH9A1 or ALDH7A1 or ALDH1A3

25. HMR_8514, EC 1.1.2.4
   2 ferricytochrome C [mitochondria] + L-lactate [cytosol] -> 2 ferrocytochrome C [mitochondria] + 2 H+ [cytosol] + pyruvate [cytosol]
   Genes: LDHD or CYB5D1

26. HMR_3854, EC 1.1.1.21
   H+ + methylglyoxal + NADH -> lactaldehyde + NAD+  (cytosol)
   Genes: AKR1B1 or AKR1B10

27. HMR_8497, EC 1.1.1.21, 1.1.1.2
   H+ + methylglyoxal + NADPH -> hydroxyacetone + NADP+  (cytosol)
   Genes: AKR7A2 or AKR1B1 or AKR1A1

28. HMR_8500, EC 1.1.1.21, 1.1.1.2
   H+ + hydroxyacetone + NADPH -> NADP+ + propane-1,2-diol  (cytosol)
   Genes: AKR7A2 or AKR1B1 or AKR1A1

29. HMR_8501, EC 1.1.1.79, 1.1.1.81
   H+ + methylglyoxal + NADPH -> D-lactaldehyde + NADP+  (cytosol)
   Genes: GRHPR

30. HMR_8506, EC 1.2.1.3
   H2O + lactaldehyde + NAD+ -> 2 H+ + L-lactate + NADH  (mitochondria)
   Genes: ALDH3A2 or ALDH2 or ALDH1B1 or ALDH9A1 or ALDH7A1

31. HMR_8511, EC 3.1.2.6
   (R)-S-lactoylglutathione + H2O -> D-lactate + GSH + H+  (mitochondria)
   Genes: HAGH or HAGHL

32. HMR_8516
   DHAP -> methylglyoxal + Pi  (cytosol)
   Genes: AUH

33. HMR_8517, EC 4.2.3.3
   GAP -> methylglyoxal + Pi  (cytosol)

34. Lactaldehyde Dehydrogenase, Mitochondrial, EC 1.2.1.3
   H2O + NAD+ + D-lactaldehyde -> D-lactate + 2 H+ + NADH  (mitochondria)
   Genes: ALDH18A1 or ALDH2 or ALDH5A1 or ALDH6A1 or ALDH1B1 or ALDH4A1
   Evidence: PMID 15987839, 2296157, 6487654

Genes: ALDH3B1, ALDH3A1, ALDH3B2, ALDH1A3, GLO1, GLOD4, AKR1B1, AKR1B10, HAGH, HAGHL, LDHD, CYB5D1, ME2, ME3, RWDD2A, ME1, ACOT12, PCK1, PCK2, PC, PKM, PKLR, AKR7A2, AKR1A1, CYP2E1, GRHPR, ADHFE1, ADH6, ADH1A, ADH7, ADH1B, ADH5, ADH4, ADH1C, ALDH3A2, ALDH9A1, ALDH7A1, ALDH2, ALDH1B1, PTGR3, AUH, LDHB, LDHA, UEVLD, LDHC, LDHAL6A, LDHAL6B, ALDH18A1, ALDH5A1, ALDH6A1, ALDH4A1